One subsystem of AGORA2 Escherichia coli p0305293 7, a genome-scale metabolic model of Escherichia coli p0305293 7, version 2.01: 25 reactions and 35 genes.

1. aconitase (half-reaction A, Citrate hydro-lyase), EC 4.2.1.3
   Citrate ⇌ cis-Aconitate + H2O  (cytosol)
   Genes: ECP03052937_RS02275 or (ECP03052937_RS09070 and ECP03052937_RS09070)

2. aconitase (half-reaction B, Isocitrate hydro-lyase), EC 4.2.1.3
   cis-Aconitate + H2O ⇌ Isocitrate  (cytosol)
   Genes: ECP03052937_RS02275 or (ECP03052937_RS09070 and ECP03052937_RS09070)

3. isocitrate dehydrogenase NAD irreversible
   Isocitrate + NAD+ → 2-Oxoglutarate + CO2 + NADH  (cytosol)

4. 2-oxoglutarate dehydrogenase, EC 1.2.4.2
   2-Oxoglutarate + H+ + Thiamine diphosphate → 3-Carboxy-1-hydroxypropyl-ThPP + CO2  (cytosol)
   Genes: 1116095.3.1018_11.peg or 1116095.3.1019_12.peg or 1116095.3.428_13.peg

5. 3-Carboxy-1-hydroxypropyl-ThPP:lipoamide, EC 1.2.4.2
   3-Carboxy-1-hydroxypropyl-ThPP + lipoamide ⇌ S-Succinyldihydrolipoamide + Thiamine diphosphate  (cytosol)
   Genes: 1116095.3.1018_11.peg or 1116095.3.1019_12.peg or 1116095.3.428_13.peg

6. Isocitrate Dehydrogenase (NADP), EC 1.1.1.42
   Isocitrate + NADP+ → 2-Oxoglutarate + CO2 + NADPH  (cytosol)
   Genes: 1116095.3.1640_7.peg

7. Isocitrate lyase, EC 4.1.3.1
   Isocitrate → glyoxylate + Succinate  (cytosol)
   Genes: 1116095.3.4666_41.peg

8. succinate dehydrogenase
   FAD + Succinate → FADH2 + Fumarate  (cytosol)

9. fumarate reductase, EC 1.3.99.1
   Fumarate + Menaquinol 8 → Menaquinone 8 + Succinate  (cytosol)
   Genes: 1116095.3.4821_26.peg or 1116095.3.4822_24.peg

10. Malate dehydrogenase (menaquinone 8 as acceptor), EC 1.1.5.4
   L-malate + Menaquinone 8 → Menaquinol 8 + Oxaloacetate  (cytosol)
   Genes: 1116095.3.2737_40.peg

11. Malate Dehydrogenase, EC 1.1.1.299, 1.1.1.37
   L-malate + NAD+ ⇌ H+ + NADH + Oxaloacetate  (cytosol)
   Genes: 1116095.3.1149_38.peg or 1116095.3.3886_38.peg

12. Oxaloacetate synthase, reversible, EC 2.3.3.1, 2.3.3.3, 4.1.3.7
   Citrate + CoA + H+ ⇌ Acetyl-CoA + H2O + Oxaloacetate  (cytosol)
   Genes: 1116095.3.1012.peg

13. phosphoenolpyruvate carboxykinase, EC 4.1.1.49
   ATP + Oxaloacetate → ADP + CO2 + Phosphoenolpyruvate  (cytosol)

14. succinate dehydrogenase (irreversible) (menaquinone8)
   Menaquinone 8 + Succinate → Fumarate + Menaquinol 8  (cytosol)
   Genes: 1116095.3.1014_29.peg or 1116095.3.1015_33.peg or 1116095.3.1017_28.peg

15. fumarate reductase, EC 1.3.99.1
   2-Demethylmenaquinol 8 + Fumarate → 2-Demethylmenaquinone 8 + Succinate  (cytosol)
   Genes: 1116095.3.4821_26.peg or 1116095.3.4822_24.peg

16. succinate dehydrogenase (irreversible), EC 1.3.5.2
   Ubiquinone-8 + Succinate → Fumarate + Ubiquinol-8  (cytosol)
   Genes: 1116095.3.1014_29.peg or 1116095.3.1015_33.peg or 1116095.3.1017_28.peg

17. fumarate reductase, EC 1.3.99.1
   Fumarate + Ubiquinol-8 → Ubiquinone-8 + Succinate  (cytosol)

18. succinyl-CoA synthetase (ADP-forming), EC 6.2.1.5
   ATP + CoA + Succinate ⇌ ADP + phosphate + Succinyl-CoA  (cytosol)
   Genes: 1116095.3.1020_21.peg or 1116095.3.1021_20.peg

19. succinyl-CoA:enzyme N6-(dihydrolipoyl)lysine S-succinyltransferase, irreversible
   dihydrolipoamide + Succinyl-CoA → S-Succinyldihydrolipoamide + CoA  (cytosol)
   Genes: 1116095.3.1018_11.peg or 1116095.3.1019_12.peg or 1116095.3.428_13.peg

20. Fumarase, EC 4.2.1.2
   Fumarate + H2O ⇌ L-malate  (cytosol)
   Genes: 1116095.3.2100_36.peg or 1116095.3.2101_36.peg or 1116095.3.2102_34.peg or 1116095.3.4786_34.peg or 1116095.3.4805_36.peg

21. (S)-Malate:FAD oxidoreductase, irreversible
   FAD + L-malate → FADH2 + Oxaloacetate  (cytosol)
   Genes: ECP03052937_RS13895

22. Malate dehydrogenase (ubiquinone 8 as acceptor), EC 1.1.5.4
   L-malate + Ubiquinone-8 → Oxaloacetate + Ubiquinol-8  (cytosol)
   Genes: 1116095.3.2737_40.peg

23. malic enzyme (NAD), EC 1.1.1.38
   L-malate + NAD+ → CO2 + NADH + Pyruvate  (cytosol)
   Genes: ECP03052937_RS09980

24. Citrate Lyase, EC 4.1.3.6
   Citrate → Acetate + Oxaloacetate  (cytosol)
   Genes: ECP03052937_RS04665 or ECP03052937_RS04660 or ECP03052937_RS04670

25. succinate dehyrdogenase, EC 1.3.99.1
   FADH2 + Ubiquinone-8 ⇌ FAD + Ubiquinol-8  (cytosol)
   Genes: ((ECP03052937_RS24500 or ECP03052937_RS05195 or ECP03052937_RS24755) and (ECP03052937_RS05200 or ECP03052937_RS24495)) or ECP03052937_RS05185 or ECP03052937_RS05190

Genes: 1116095.3.1018_11.peg, 1116095.3.1019_12.peg, 1116095.3.428_13.peg, ECP03052937_RS02275, ECP03052937_RS09070, ECP03052937_RS04665, ECP03052937_RS04660, ECP03052937_RS04670, 1116095.3.4821_26.peg, 1116095.3.4822_24.peg, 1116095.3.2100_36.peg, 1116095.3.2101_36.peg, 1116095.3.2102_34.peg, 1116095.3.4786_34.peg, 1116095.3.4805_36.peg, 1116095.3.1640_7.peg, 1116095.3.4666_41.peg, ECP03052937_RS13895, 1116095.3.1149_38.peg, 1116095.3.3886_38.peg, 1116095.3.2737_40.peg, ECP03052937_RS09980, 1116095.3.1012.peg, ECP03052937_RS24500, ECP03052937_RS05195, ECP03052937_RS24755, ECP03052937_RS05200, ECP03052937_RS24495, ECP03052937_RS05185, ECP03052937_RS05190, 1116095.3.1014_29.peg, 1116095.3.1015_33.peg, 1116095.3.1017_28.peg, 1116095.3.1020_21.peg, 1116095.3.1021_20.peg

Subsystem: Citric acid cycle